Generated from BioCyc Pathway/Genome Database (bernardnguyen/RetSynth): thiosulfate oxidation III (multienzyme complex)
Organism: an organism or community that the file does not name
3 reactions and 3 genes.

1. RXN-11953[CCO-IN]-SoxY-S-Thiocysteine/Cytochromes-C-Oxidized/WATER//SoxZY-Cysteine-Sulfate/Cytochromes-C-Reduced/PROTON.110.
   a [SoxY protein]-S-thiocysteine + 6 an oxidized c-type cytochrome + 3 H2O → a [SoxY protein]-L-cysteine-S-sulfate + 6 a reduced c-type cytochrome + 7 H+  (CCO-IN)
   Genes: G-306 and G-307

2. RXN-11953[CCO-CYTOSOL]-SoxY-S-Thiocysteine/Cytochromes-C-Oxidized/WATER//SoxZY-Cysteine-Sulfate/Cytochromes-C-Reduced/PROTON.115.
   a [SoxY protein]-S-thiocysteine + 6 an oxidized c-type cytochrome + 3 H2O → a [SoxY protein]-L-cysteine-S-sulfate + 6 a reduced c-type cytochrome + 7 H+  (CCO-CYTOSOL)
   Genes: G-306 and G-307

3. SoxB (RXN-11954)
   a [SoxY protein]-L-cysteine-S-sulfate + H2O → a [SoxY protein]-L-cysteine + sulfate + H+  (CCO-CYTOSOL)
   Genes: G-308